Alternate Carbon and Nitrogen source, Amines and Polyamines Metabolism in an organism or community that the file does not name
Subsystem of iHQW-TK (6) (AlCenme1/SM-GSMM-H.walsbyi), a genome-scale metabolic model of an organism or community that the file does not name. It holds 6 reactions and 1 gene.
The model file names no subsystems; reactions are grouped by the subsystem or pathway that their identifiers have in BiGG, VMH, KEGG or MetaCyc, so a group may be only a fragment of its pathway.

- Choline sulfate + H2O → Choline + H+ + Sulfate in the cytosol. CHOLINE-SULFATASE-RXN (EC 3.1.6.6), encoded by WP_048067104.1.
- L-Carnitine + Nicotinamide adenine dinucleotide → 3 dehydrocarnitine + H+ + Nicotinamide adenine dinucleotide - reduced in the cytosol. Carnitine 3 dehydrogenase, no gene assigned.
- 3 dehydrocarnitine + Succinyl-CoA → 3 dehydrocarnitine coenzyme A + Succinate in the cytosol. 3 oxoacid CoA transferase  Succinyl CoA dehydrocarnitine, no gene assigned.
- Coenzyme A + 3 dehydrocarnitine coenzyme A ⇌ Acetyl-CoA + Glycine betaine coenzyme A in the cytosol. Glycine betaine CoA C acetyltransferase, no gene assigned.
- Glycine betaine coenzyme A + H2O → Coenzyme A + Glycine betaine + H+ in the cytosol. Glycine betaine CoA thioesterase, no gene assigned.
- Gamma-glutamyl-gamma-butyraldehyde + H2O + Nicotinamide adenine dinucleotide ⇌ Gamma-glutamyl-gamma aminobutyric acid + 2 H+ + Nicotinamide adenine dinucleotide - reduced in the cytosol. Gamma glutamyl gamma aminobutyric acid dehydrogenase, no gene assigned.